# Inositol phosphate metabolism - Pseudonocardia sp. EC080610-09
KEGG pathway pseq00562
Organism: Pseudonocardia sp. EC080610-09 (Prokaryotes > Bacteria > Actinomycetota > Pseudonocardia)
The steps and any description are KEGG's general ones. This genome's genes are matched to them by orthology.
Class: Metabolism > Carbohydrate metabolism

Reactions
  1D-myo-Inositol 3-phosphate => myo-Inositol. 1D-myo-Inositol 3-phosphate + H2O <=> myo-Inositol + Orthophosphate (R01187, EC 3.1.3.25). Catalysed by myo-inositol-1(or 4)-monophosphatase: AD006_21840, AD006_08875.
  Inositol 1-phosphate => myo-Inositol. Inositol 1-phosphate + H2O <=> myo-Inositol + Orthophosphate (R01185, EC 3.1.3.25). Catalysed by myo-inositol-1(or 4)-monophosphatase: AD006_21840, AD006_08875.
  myo-Inositol <=> 2,4,6/3,5-Pentahydroxycyclohexanone. myo-Inositol + NAD+ <=> 2,4,6/3,5-Pentahydroxycyclohexanone + NADH + H+ (R01183, EC 1.1.1.18). Catalysed by myo-inositol 2-dehydrogenase / D-chiro-inositol 1-dehydrogenase: AD006_18190, AD006_18255.
  2,4,6/3,5-Pentahydroxycyclohexanone <=> 3D-3,5/4-Trihydroxycyclohexane-1,2-dione. 2,4,6/3,5-Pentahydroxycyclohexanone <=> 3D-3,5/4-Trihydroxycyclohexane-1,2-dione + H2O (R02782, EC 4.2.1.44). Catalysed by inosose dehydratase: AD006_18185, AD006_18250.
  3D-3,5/4-Trihydroxycyclohexane-1,2-dione => 5-Deoxy-D-glucuronate. 3D-3,5/4-Trihydroxycyclohexane-1,2-dione + H2O <=> 5-Deoxy-D-glucuronate (R08603, EC 3.7.1.22). Catalysed by 3D-(3,5/4)-trihydroxycyclohexane-1,2-dione acylhydrolase (decyclizing): AD006_18160.
  5-Deoxy-D-glucuronate <=> 2-Deoxy-5-keto-D-gluconic acid (R08503, EC 5.3.1.30). Catalysed by 5-deoxy-glucuronate isomerase: AD006_18165.
  2-Deoxy-5-keto-D-gluconic acid => 2-Deoxy-5-keto-D-gluconic acid 6-phosphate. 2-Deoxy-5-keto-D-gluconic acid + ATP <=> 2-Deoxy-5-keto-D-gluconic acid 6-phosphate + ADP (R05661, EC 2.7.1.92). Catalysed by 5-dehydro-2-deoxygluconokinase: AD006_18175.
  3-Oxopropanoate => Acetyl-CoA. 3-Oxopropanoate + CoA + NAD+ <=> Acetyl-CoA + CO2 + NADH + H+ (R00705, EC 1.2.1.18, 1.2.1.27). Catalysed by malonate-semialdehyde dehydrogenase (acetylating) / methylmalonate-semialdehyde dehydrogenase: AD006_18155.
  3-Oxopropanoate => Acetyl-CoA. 3-Oxopropanoate + CoA + NADP+ <=> Acetyl-CoA + CO2 + NADPH + H+ (R00706, EC 1.2.1.18). Catalysed by malonate-semialdehyde dehydrogenase (acetylating) / methylmalonate-semialdehyde dehydrogenase: AD006_18155.
  Glycerone phosphate => D-Glyceraldehyde 3-phosphate. D-Glyceraldehyde 3-phosphate <=> Glycerone phosphate (R01015, EC 5.3.1.1). Catalysed by triosephosphate isomerase (TIM): AD006_16955.
  myo-Inositol 4-phosphate => myo-Inositol. myo-Inositol 4-phosphate + H2O <=> myo-Inositol + Orthophosphate (R01186, EC 3.1.3.25). Catalysed by myo-inositol-1(or 4)-monophosphatase: AD006_21840, AD006_08875.
  D-Glucose 6-phosphate <=> 1D-myo-Inositol 3-phosphate (R07324, EC 5.5.1.4). Catalysed by myo-inositol-1-phosphate synthase: AD006_05725.
  1D-chiro-Inositol <=> 1-Keto-D-chiro-inositol. 1D-chiro-Inositol + NAD+ <=> 1-Keto-D-chiro-inositol + NADH + H+ (R09951, EC 1.1.1.369). Catalysed by myo-inositol 2-dehydrogenase / D-chiro-inositol 1-dehydrogenase: AD006_18190, AD006_18255.
